AGORA2 Escherichia coli SWW33: Glycine, serine, alanine, and threonine metabolism
Organism: Escherichia coli SWW33
22 reactions and 28 genes.

1. aspartate kinase, irreversible (ASPKi)
   L-aspartate + ATP → 4-Phospho-L-aspartate + ADP  (cytosol)
   Genes: 1235805.3.3931.peg or 1235805.3.4188.peg or 1235805.3.4361.peg

2. aspartate-semialdehyde dehydrogenase (ASAD), EC 1.2.1.11
   L-Aspartate 4-semialdehyde + NADP+ + phosphate ⇌ 4-Phospho-L-aspartate + H+ + NADPH  (cytosol)
   Genes: 1235805.3.2079_2.peg or 1235805.3.3463_2.peg

3. Choline sulfate sulfohydrolase (CHOLSH), EC 3.1.6.6
   Choline sulfate + H2O → Choline + H+ + sulfate  (cytosol)
   Genes: C827_RS06940

4. choline dehydrogenase (CHOLD), EC 1.1.1.-, 1.1.1.1
   Choline + NAD+ → betaine aldehyde + H+ + NADH  (cytosol)
   Genes: C827_RS21660

5. betaine-aldehyde dehydrogenase (BETALDHx), EC 1.2.1.8
   betaine aldehyde + H2O + NAD+ → glycine betaine + 2 H+ + NADH  (cytosol)
   Genes: C827_RS21655

6. betaine-aldehyde dehydrogenase (BETALDHy), EC 1.2.1.8
   betaine aldehyde + H2O + NADP+ → glycine betaine + 2 H+ + NADPH  (cytosol)
   Genes: C827_RS21655

7. homoserine dehydrogenase (NADH) (HSDx), EC 1.1.1.3
   L-homoserine + NAD+ ⇌ L-Aspartate 4-semialdehyde + H+ + NADH  (cytosol)
   Genes: 1235805.3.4188_1.peg or 1235805.3.4361_1.peg

8. homoserine dehydrogenase (NADPH) (HSDy), EC 1.1.1.3
   L-homoserine + NADP+ ⇌ L-Aspartate 4-semialdehyde + H+ + NADPH  (cytosol)
   Genes: 1235805.3.4188.peg or 1235805.3.4361.peg

9. homoserine kinase (HSK), EC 2.7.1.39
   ATP + L-homoserine → ADP + H+ + O-phosphonato-L-homoserine(2-)  (cytosol)
   Genes: 1235805.3.4187_6.peg

10. Threonine Synthase (THRS), EC 4.2.3.1
   H2O + O-phosphonato-L-homoserine(2-) → phosphate + L-threonine  (cytosol)
   Genes: 1235805.3.4186.peg

11. Threonine aldolase (THRAi)
   L-threonine → Acetaldehyde + Glycine  (cytosol)
   Genes: 1235805.3.627.peg

12. glycine-cleavage complex (GCCa), EC 1.4.4.2
   Glycine + H+ + Lipoylprotein → S-Aminomethyldihydrolipoylprotein + CO2  (cytosol)
   Genes: C827_RS08935

13. glycine cleavage complex (GCCb), EC 2.1.2.10
   S-Aminomethyldihydrolipoylprotein + 5,6,7,8-Tetrahydrofolate → Dihydrolipolprotein + 5,10-Methylenetetrahydrofolate + Ammonium  (cytosol)
   Genes: C827_RS08940 and C827_RS08945

14. glycine-cleavage complex (GCCc), EC 1.8.1.4
   Dihydrolipolprotein + NAD+ → H+ + Lipoylprotein + NADH  (cytosol)
   Genes: C827_RS02720 or (C827_RS08940 and C827_RS08935) or (unknown gene and C827_RS08940 and unknown gene)

15. Glycine Hydroxymethyltransferase, Reversible (GHMT2r), EC 2.1.2.1
   L-serine + 5,6,7,8-Tetrahydrofolate ⇌ Glycine + H2O + 5,10-Methylenetetrahydrofolate  (cytosol)
   Genes: 1235805.3.2280.peg

16. glycine C-acetyltransferase (GLYAT), EC 2.3.1.29
   Acetyl-CoA + Glycine ⇌ L-2-amino-3-oxobutanoic acid + CoA  (cytosol)
   Genes: 1235805.3.2618_5.peg or 1235805.3.3265_4.peg

17. L-threonine dehydrogenase (THRD), EC 1.1.1.103
   NAD+ + L-threonine → L-2-amino-3-oxobutanoic acid + H+ + NADH  (cytosol)
   Genes: 1235805.3.3266.peg

18. L-Threonine Deaminase (THRD_L), EC 4.3.1.19
   L-threonine → 2-Oxobutanoate + Ammonium  (cytosol)
   Genes: 1235805.3.2469_2.peg or 1235805.3.4532_3.peg

19. 3-Phospho-D-glycerateNAD+ 2-oxidoreductase (PGCDr), EC 1.1.1.95
   3-Phospho-D-glycerate + NAD+ ⇌ 3-phosphonatooxypyruvate(3-) + H+ + NADH  (cytosol)
   Genes: 1235805.3.2859.peg or 1235805.3.777.peg

20. Phosphoserine Transaminase (PSERT), EC 2.6.1.52
   3-phosphonatooxypyruvate(3-) + L-glutamate → 2-Oxoglutarate + O-Phospho-L-serine  (cytosol)
   Genes: 1235805.3.664_2.peg

21. Phosphoserine Phosphatase (L-Serine) (PSP_L), EC 3.1.3.3
   H2O + O-Phospho-L-serine → phosphate + L-serine  (cytosol)
   Genes: 1235805.3.4207_4.peg

22. d_Serine deaminase (SERD_D), EC 4.3.1.18
   D-serine → Ammonium + Pyruvate  (cytosol)
   Genes: C827_RS12145